A KEGG organism pathway
Organism: Hydrogenobaculum sp. SN (Prokaryotes > Bacteria > Aquificota > Hydrogenobaculum)
Derived from the reference map by orthology, which does not show that the pathway is active here.

Reaction sequence 1:
1. UDP-glucose => UDP-glucuronate. UDP-glucose + H2O + 2 NAD+ <=> UDP-glucuronate + 2 NADH + 2 H+ (R00286, EC 1.1.1.22). Catalysed by UDPglucose 6-dehydrogenase: HydSN_0499.
2. UDP-glucuronate <=> UDP-D-galacturonate (R01385, EC 5.1.3.6). Catalysed by UDP-glucuronate 4-epimerase: HydSN_1478.

Reaction sequence 2 (genes listed for only part of it):
1. D-Fructose 6-phosphate => D-Glucosamine 6-phosphate. L-Glutamine + D-Fructose 6-phosphate <=> L-Glutamate + D-Glucosamine 6-phosphate (R00768, EC 2.6.1.16). Catalysed by glutamine---fructose-6-phosphate transaminase (isomerizing): HydSN_0821.
2. D-Glucosamine 6-phosphate <=> alpha-D-Glucosamine 1-phosphate. Reaction R02060. No gene is listed for this step.
3. alpha-D-Glucosamine 1-phosphate => N-Acetyl-alpha-D-glucosamine 1-phosphate. Acetyl-CoA + alpha-D-Glucosamine 1-phosphate <=> CoA + N-Acetyl-alpha-D-glucosamine 1-phosphate (R05332, EC 2.3.1.157). Catalysed by bifunctional UDP-N-acetylglucosamine pyrophosphorylase / glucosamine-1-phosphate N-acetyltransferase: HydSN_0032.
4. N-Acetyl-alpha-D-glucosamine 1-phosphate => UDP-N-acetyl-alpha-D-glucosamine. UTP + N-Acetyl-alpha-D-glucosamine 1-phosphate <=> Diphosphate + UDP-N-acetyl-alpha-D-glucosamine (R00416, EC 2.7.7.23). Catalysed by bifunctional UDP-N-acetylglucosamine pyrophosphorylase / glucosamine-1-phosphate N-acetyltransferase: HydSN_0032.
5. UDP-N-acetyl-alpha-D-glucosamine => UDP-N-acetyl-3-(1-carboxyvinyl)-D-glucosamine. Phosphoenolpyruvate + UDP-N-acetyl-alpha-D-glucosamine <=> UDP-N-acetyl-3-(1-carboxyvinyl)-D-glucosamine + Orthophosphate (R00660, EC 2.5.1.7). Catalysed by UDP-N-acetylglucosamine 1-carboxyvinyltransferase: HydSN_1651.
6. UDP-N-acetyl-3-(1-carboxyvinyl)-D-glucosamine => UDP-N-acetylmuramate. UDP-N-acetylmuramate + NAD+ <=> UDP-N-acetyl-3-(1-carboxyvinyl)-D-glucosamine + NADH + H+ (R03191, EC 1.3.1.98). Catalysed by UDP-N-acetylmuramate dehydrogenase: HydSN_0149. Alternatively: UDP-N-acetylmuramate + NADP+ <=> UDP-N-acetyl-3-(1-carboxyvinyl)-D-glucosamine + NADPH + H+ (R03192, EC 1.3.1.98). Catalysed by UDP-N-acetylmuramate dehydrogenase: HydSN_0149.

Reaction sequence 3 (genes listed for only part of it):
1. alpha-D-Glucose => alpha-D-Glucose 6-phosphate. ATP + alpha-D-Glucose <=> ADP + alpha-D-Glucose 6-phosphate (R01786, EC 2.7.1.2). Catalysed by glucokinase: HydSN_1439.
2. alpha-D-Glucose 6-phosphate <=> D-Glucose 1-phosphate. Reaction R00959. No gene is listed for this step.
3. D-Glucose 1-phosphate <=> UDP-glucose. UTP + D-Glucose 1-phosphate <=> Diphosphate + UDP-glucose (R00289, EC 2.7.7.9). Catalysed by UTP--glucose-1-phosphate uridylyltransferase: HydSN_0615.

Reaction sequence 4 (genes listed for only part of it):
1. D-Fructose 6-phosphate <=> D-Mannose 6-phosphate. D-Mannose 6-phosphate <=> D-Fructose 6-phosphate (R00772, EC 5.3.1.8). Catalysed by glucose/mannose-6-phosphate isomerase: HydSN_0174; mannose-1-phosphate guanylyltransferase / mannose-6-phosphate isomerase: HydSN_0846.
2. D-Mannose 6-phosphate <=> D-Mannose 1-phosphate. Reaction R01818. No gene is listed for this step.
3. D-Mannose 1-phosphate <=> GDP-mannose. GTP + D-Mannose 1-phosphate <=> Diphosphate + GDP-mannose (R00885, EC 2.7.7.13). Catalysed by mannose-1-phosphate guanylyltransferase / mannose-6-phosphate isomerase: HydSN_0846.

Further reactions:
UDP-glucose <=> UDP-alpha-D-galactose (R00291, EC 5.1.3.2). Catalysed by UDP-glucose 4-epimerase: HydSN_0362.
alpha-D-Glucose 6-phosphate <=> beta-D-Fructose 6-phosphate (R02740, EC 5.3.1.9). Catalysed by glucose/mannose-6-phosphate isomerase: HydSN_0174.
alpha-D-Glucose 6-phosphate <=> D-Fructose 6-phosphate (R13199, EC 5.3.1.9). Catalysed by glucose/mannose-6-phosphate isomerase: HydSN_0174.
D-Glucose 1-phosphate => dTDP-glucose. dTTP + D-Glucose 1-phosphate <=> Diphosphate + dTDP-glucose (R02328, EC 2.7.7.24). Catalysed by glucose-1-phosphate thymidylyltransferase: HydSN_1551.

Name of this pathway: Amino sugar and nucleotide sugar metabolism - Hydrogenobaculum sp. SN
KEGG pathway hys00520
Class: Metabolism > Glycan biosynthesis and metabolism

Modules complete in this genome:
UDP-GlcA/GalA biosynthesis, UDP-Glc => UDP-GlcA => UDP-GalA (M00999)
